# De Novo Triacylglycerol Biosynthesis TG(14:0/18:4(6Z,9Z,12Z,15Z)/14:1(9Z)) (PW169292)

Organism: Rattus norvegicus
Category: Metabolic
Propagated by homology from PW017670

## Reactions among these elements
1. Dihydroxyacetone phosphate + NADH => Glycerol 3-phosphate + NAD; catalyst: Glycerol-3-phosphate dehydrogenase [NAD(+)], cytoplasmic
2. Tetradecanoyl-CoA  + Glycerol 3-phosphate => Coenzyme A + LysoPA(14:0/0:0); catalyst: Glycerol-3-phosphate acyltransferase (Gpat2), glycerol-3-phosphate acyltransferase
3. LysoPA(14:0/0:0) + Stearidonoyl-CoA => Coenzyme A + PA(14:0/18:4(6Z,9Z,12Z,15Z)); catalyst: 1-Acyl-sn-glycerol-3-phosphate acyltransferase
4. PA(14:0/18:4(6Z,9Z,12Z,15Z)) + Water => DG(14:0/18:4(6Z,9Z,12Z,15Z)/0:0) + Phosphate; catalyst: Phosphatidate phosphatase
5. DG(14:0/18:4(6Z,9Z,12Z,15Z)/0:0) + Myristoleoyl-CoA => TG(14:0/18:4(6Z,9Z,12Z,15Z)/14:1(9Z)) + Coenzyme A; catalyst: Diacylglycerol O-acyltransferase

## Proteins
Glycerol-3-phosphate dehydrogenase [NAD(+)], cytoplasmic (Gpd1, Q5I0F4)

## Metabolites
Coenzyme A; DG(14:0/18:4(6Z,9Z,12Z,15Z)/0:0); Dihydroxyacetone phosphate; Glycerol 3-phosphate; Hydrogen Ion; LysoPA(14:0/0:0); Myristoleoyl-CoA; NAD; NADH; PA(14:0/18:4(6Z,9Z,12Z,15Z)); Phosphate; Stearidonoyl-CoA; Tetradecanoyl-CoA ; TG(14:0/18:4(6Z,9Z,12Z,15Z)/14:1(9Z)); Water

## Description
A triglyceride (TG, triacylglycerol, TAG, or triacylglyceride) is an ester derived from glycerol and three fatty acids. Triglycerides are the main constituents of body fat in humans and other animals, as well as vegetable fat. They are also present in the blood to enable the bidirectional transference of adipose fat and blood glucose from the liver, and are a major component of human skin oils. (Wikipedia) De novo biosynthesis of triglycerides is also known as the phosphatidic acid pathway, and it is mainly associated with the liver and adipose tissue. All membrane-localized enzymes are coloured dark green in the image. First, dihydroxyacetone phosphate (or glycerone phosphate) from glycolysis is used by the cytosolic enzyme glycerol-3-phosphate dehydrogenase [NAD(+)] to synthesize sn-glycerol 3-phosphate. Second, the mitochondrial outer membrane enzyme glycerol-3-phosphate acyltransferase esterifies an acyl-group to the sn-1 position of sn-glycerol 3-phosphate to form 1-acyl-sn-glycerol 3-phosphate (lysophosphatidic acid or LPA). The next three steps are localized to the endoplasmic reticulum membrane. The enzyme 1-acyl-sn-glycerol-3-phosphate acyltransferase converts LPA into phosphatidic acid (1,2-diacyl-sn-glycerol 3-phosphate) by esterifying an acyl-group to the sn-2 position of the glycerol backbone. Next, magnesium-dependent phosphatidate phosphatase catalyzes the conversion of phosphatidic acid into diacylglycerol. Last, the enzyme diacylglycerol O-acyltransferase synthesizes triacylglycerol from diacylglycerol and a fatty acyl-CoA.